Nucleotide metabolism - Arthrobacter gengyunqii
KEGG pathway ageg01232
Organism: Arthrobacter gengyunqii (Prokaryotes > Bacteria > Actinomycetota > Arthrobacter)
The steps and any description are KEGG's general ones. This genome's genes are matched to them by orthology.
Class: Pathway map

[Deoxyribonucleotide biosynthesis, ADP/GDP/CDP/UDP => dATP/dGTP/dCTP/dUTP (module M00053, complete in this genome)]
1) ADP => dADP. dADP + Thioredoxin disulfide + H2O <=> Thioredoxin + ADP (R02017, EC 1.17.4.1). Catalysed by ribonucleoside-diphosphate reductase alpha chain: nrdE (MUG94_10550); ribonucleoside-diphosphate reductase beta chain: nrdF (MUG94_10540).
2) dADP <=> dATP. ATP + dADP <=> ADP + dATP (R01137, EC 2.7.4.6). Catalysed by nucleoside-diphosphate kinase: ndk (MUG94_10695).
3) New starting compound: GDP => dGDP. dGDP + Thioredoxin disulfide + H2O <=> GDP + Thioredoxin (R02019, EC 1.17.4.1). Catalysed by ribonucleoside-diphosphate reductase alpha chain: nrdE; ribonucleoside-diphosphate reductase beta chain: nrdF.
4) dGDP <=> dGTP. ATP + dGDP <=> ADP + dGTP (R01857, EC 2.7.4.6). Catalysed by nucleoside-diphosphate kinase: ndk.
5) New starting compound: CDP => dCDP. dCDP + Thioredoxin disulfide + H2O <=> Thioredoxin + CDP (R02024, EC 1.17.4.1). Catalysed by ribonucleoside-diphosphate reductase alpha chain: nrdE; ribonucleoside-diphosphate reductase beta chain: nrdF.
6) dCDP <=> dCTP. ATP + dCDP <=> ADP + dCTP (R02326, EC 2.7.4.6). Catalysed by nucleoside-diphosphate kinase: ndk.
7) New starting compound: UDP <=> dUDP. dUDP + Thioredoxin disulfide + H2O <=> Thioredoxin + UDP (R02018, EC 1.17.4.1). Catalysed by ribonucleoside-diphosphate reductase alpha chain: nrdE; ribonucleoside-diphosphate reductase beta chain: nrdF.
8) dUDP <=> dUTP. ATP + dUDP <=> ADP + dUTP (R02331, EC 2.7.4.6). Catalysed by nucleoside-diphosphate kinase: ndk.

[Pyrimidine deoxyribonucleotide biosynthesis, UDP => dTTP (module M00938, complete in this genome)]
1) UDP <=> dUDP. Reaction R02018 (nrdE, nrdF), as in step 7 of module M00053.
2) dUDP <=> dUTP. Reaction R02331 (ndk), as in step 8 of module M00053.
3) dUTP => dUMP. dUTP + H2O <=> dUMP + Diphosphate (R02100, EC 3.6.1.23). Catalysed by dUTP diphosphatase: dut (MUG94_06895).
4) dUMP => dTMP. dUMP + 5,10-Methylenetetrahydrofolate <=> Dihydrofolate + dTMP (R02101, EC 2.1.1.45). Catalysed by thymidylate synthase: MUG94_13990.
5) dTMP => dTDP. ATP + dTMP <=> ADP + dTDP (R02094, EC 2.7.4.9). Catalysed by dTMP kinase: tmk (MUG94_02040).
6) dTDP <=> dTTP. ATP + dTDP <=> ADP + dTTP (R02093, EC 2.7.4.6). Catalysed by nucleoside-diphosphate kinase: ndk.

[Guanine ribonucleotide biosynthesis, IMP => GDP,GTP (module M00050, complete in this genome)]
1) IMP => Xanthosine 5'-phosphate. IMP + NAD+ + H2O <=> Xanthosine 5'-phosphate + NADH + H+ (R01130, EC 1.1.1.205). Catalysed by IMP dehydrogenase: MUG94_13445, guaB (MUG94_13450).
2) Xanthosine 5'-phosphate => GMP. ATP + Xanthosine 5'-phosphate + Ammonia <=> AMP + Diphosphate + GMP (R01230, EC 6.3.5.2). Catalysed by GMP synthase (glutamine-hydrolysing): MUG94_11220, guaA (MUG94_13420). Alternatively: ATP + Xanthosine 5'-phosphate + L-Glutamine + H2O <=> AMP + Diphosphate + GMP + L-Glutamate (R01231, EC 6.3.5.2). Catalysed by GMP synthase (glutamine-hydrolysing): MUG94_11220, guaA.
3) GMP <=> GDP. ATP + GMP <=> ADP + GDP (R00332, EC 2.7.4.8). Catalysed by guanylate kinase: gmk (MUG94_09890).
4) GDP <=> GTP. ATP + GDP <=> ADP + GTP (R00330, EC 2.7.4.6). Catalysed by nucleoside-diphosphate kinase: ndk.

[Pyrimidine ribonucleotide biosynthesis, UMP => UDP/UTP,CDP/CTP (module M00052, complete in this genome)]
1) UMP <=> UDP. ATP + UMP <=> ADP + UDP (R00158, EC 2.7.4.22). Catalysed by uridylate kinase: pyrH (MUG94_05500).
2) UDP <=> UTP. ATP + UDP <=> ADP + UTP (R00156, EC 2.7.4.6). Catalysed by nucleoside-diphosphate kinase: ndk.
3) UTP => CTP. ATP + UTP + Ammonia <=> ADP + Orthophosphate + CTP (R00571, EC 6.3.4.2). Catalysed by CTP synthase: MUG94_06190. Alternatively: ATP + UTP + L-Glutamine + H2O <=> ADP + Orthophosphate + CTP + L-Glutamate (R00573, EC 6.3.4.2). Catalysed by CTP synthase: MUG94_06190.
4) CTP <=> CDP. ATP + CDP <=> ADP + CTP (R00570, EC 2.7.4.6). Catalysed by nucleoside-diphosphate kinase: ndk.

[Adenine ribonucleotide degradation, AMP => Urate (module M00958, complete in this genome)]
1) AMP => IMP. Reaction R00181. No gene is listed for this step.
2) IMP => Inosine. IMP + H2O <=> Inosine + Orthophosphate (R01126, EC 3.1.3.5). Catalysed by 5'-nucleotidase: MUG94_00810.
3) From the substrate of step 1: AMP => Adenosine. AMP + H2O <=> Adenosine + Orthophosphate (R00183, EC 3.1.3.5). Catalysed by 5'-nucleotidase: MUG94_00810.
4) Adenosine => Inosine. Adenosine + H2O <=> Inosine + Ammonia (R01560, EC 3.5.4.4). Catalysed by adenosine deaminase: MUG94_04450; purine-nucleoside/S-methyl-5'-thioadenosine phosphorylase / adenosine deaminase: MUG94_06505.
5) Inosine <=> Hypoxanthine. Inosine + Orthophosphate <=> Hypoxanthine + alpha-D-Ribose 1-phosphate (R01863, EC 2.4.2.1). Catalysed by purine-nucleoside phosphorylase: MUG94_05080; purine-nucleoside/S-methyl-5'-thioadenosine phosphorylase / adenosine deaminase: MUG94_06505.
6) Hypoxanthine => Xanthine. Hypoxanthine + NAD+ + H2O <=> Xanthine + NADH + H+ (R01768, EC 1.17.1.4). Catalysed by xanthine dehydrogenase YagR molybdenum-binding subunit: MUG94_16610; xanthine dehydrogenase YagS FAD-binding subunit: MUG94_16605; xanthine dehydrogenase YagT iron-sulfur-binding subunit: MUG94_16600.
7) Xanthine => Urate. Xanthine + NAD+ + H2O <=> Urate + NADH + H+ (R02103, EC 1.17.1.4). Catalysed by xanthine dehydrogenase YagR molybdenum-binding subunit: MUG94_16610; xanthine dehydrogenase YagS FAD-binding subunit: MUG94_16605; xanthine dehydrogenase YagT iron-sulfur-binding subunit: MUG94_16600.

[Adenine ribonucleotide biosynthesis, IMP => ADP,ATP (module M00049, complete in this genome)]
1) IMP => N6-(1,2-Dicarboxyethyl)-AMP. GTP + IMP + L-Aspartate <=> GDP + Orthophosphate + N6-(1,2-Dicarboxyethyl)-AMP (R01135, EC 6.3.4.4). Catalysed by adenylosuccinate synthase: MUG94_00850.
2) N6-(1,2-Dicarboxyethyl)-AMP => AMP. N6-(1,2-Dicarboxyethyl)-AMP <=> Fumarate + AMP (R01083, EC 4.3.2.2). Catalysed by adenylosuccinate lyase: purB (MUG94_16550).
3) AMP <=> ADP. ATP + AMP <=> 2 ADP (R00127, EC 2.7.4.3). Catalysed by adenylate kinase: MUG94_13660.
4) ADP <=> ATP. ATP + NDP <=> ADP + Nucleoside triphosphate (R00331, EC 2.7.4.6). Catalysed by nucleoside-diphosphate kinase: ndk.

[Guanine ribonucleotide degradation, GMP => Urate (module M00959, partly present)]
1) GMP => Guanosine. GMP + H2O <=> Guanosine + Orthophosphate (R01227, EC 3.1.3.5). Catalysed by 5'-nucleotidase: MUG94_00810.
2) Guanosine <=> Guanine. Guanosine + Orthophosphate <=> Guanine + alpha-D-Ribose 1-phosphate (R02147, EC 2.4.2.1). Catalysed by purine-nucleoside phosphorylase: MUG94_05080; purine-nucleoside/S-methyl-5'-thioadenosine phosphorylase / adenosine deaminase: MUG94_06505.
3) Guanine => Xanthine. Reaction R01676. No gene is listed for this step.
4) Xanthine => Urate. Reaction R02103 (MUG94_16610, MUG94_16605, MUG94_16600), as in step 7 of module M00958.

[Further reactions]
- Adenine <=> AMP. AMP + Diphosphate <=> Adenine + 5-Phospho-alpha-D-ribose 1-diphosphate (R00190, EC 2.4.2.7). Catalysed by adenine phosphoribosyltransferase: MUG94_06130.
- Adenine => Hypoxanthine. Adenine + H2O <=> Hypoxanthine + Ammonia (R01244, EC 3.5.4.2). Catalysed by adenine deaminase: MUG94_10035.
- Hypoxanthine => IMP. IMP + Diphosphate <=> Hypoxanthine + 5-Phospho-alpha-D-ribose 1-diphosphate (R01132, EC 2.4.2.8). Catalysed by hypoxanthine phosphoribosyltransferase: hpt (MUG94_00425).
- dGTP => Deoxyguanosine. dGTP + H2O <=> Deoxyguanosine + Triphosphate (R01856, EC 3.1.5.1). Catalysed by dGTPase: MUG94_05420.
- dGMP => Deoxyguanosine. dGMP + H2O <=> Deoxyguanosine + Orthophosphate (R01968, EC 3.1.3.5). Catalysed by 5'-nucleotidase: MUG94_00810.
- Deoxyguanosine <=> Guanine. Deoxyguanosine + Orthophosphate <=> Guanine + 2-Deoxy-D-ribose 1-phosphate (R01969, EC 2.4.2.1). Catalysed by purine-nucleoside phosphorylase: MUG94_05080.
- Guanine => GMP. GMP + Diphosphate <=> Guanine + 5-Phospho-alpha-D-ribose 1-diphosphate (R01229, EC 2.4.2.8). Catalysed by hypoxanthine phosphoribosyltransferase: hpt.
- dGMP <=> dGDP. ATP + dGMP <=> ADP + dGDP (R02090, EC 2.7.4.8). Catalysed by guanylate kinase: gmk.
- Uracil => UMP. UMP + Diphosphate <=> Uracil + 5-Phospho-alpha-D-ribose 1-diphosphate (R00966, EC 2.4.2.9). Catalysed by uracil phosphoribosyltransferase: upp (MUG94_01690); pyrimidine operon attenuation protein / uracil phosphoribosyltransferase: pyrR (MUG94_09930).
- UMP => Uridine. UMP + H2O <=> Uridine + Orthophosphate (R00963, EC 3.1.3.5). Catalysed by 5'-nucleotidase: MUG94_00810.
- Uridine => Uracil. Uridine + H2O <=> Uracil + D-Ribose (R01080, EC 3.2.2.3). Catalysed by inosine/uridine nucleosidase: MUG94_02780.
- CMP => Cytidine. CMP + H2O <=> Cytidine + Orthophosphate (R00511, EC 3.1.3.5). Catalysed by 5'-nucleotidase: MUG94_00810.
- CMP <=> CDP. ATP + CMP <=> ADP + CDP (R00512, EC 2.7.4.25). Catalysed by CMP/dCMP kinase: cmk (MUG94_06305).
- Cytidine => Uridine. Cytidine + H2O <=> Uridine + Ammonia (R01878, EC 3.5.4.5). Catalysed by cytidine deaminase: MUG94_04435.
- dUMP => dUDP. ATP + dUMP <=> ADP + dUDP (R02098, EC 2.7.4.9). Catalysed by dTMP kinase: tmk.
- dUMP => Deoxyuridine. dUMP + H2O <=> Deoxyuridine + Orthophosphate (R02102, EC 3.1.3.5). Catalysed by 5'-nucleotidase: MUG94_00810.
- Deoxyuridine => dUMP. ATP + Deoxyuridine <=> ADP + dUMP (R02099, EC 2.7.1.21). Catalysed by thymidine kinase: MUG94_06850.
- dCMP => Deoxycytidine. dCMP + H2O <=> Deoxycytidine + Orthophosphate (R01664, EC 3.1.3.5). Catalysed by 5'-nucleotidase: MUG94_00810.
- dCMP <=> dCDP. ATP + dCMP <=> ADP + dCDP (R01665, EC 2.7.4.25). Catalysed by CMP/dCMP kinase: cmk.
- Deoxycytidine => Deoxyuridine. Deoxycytidine + H2O <=> Deoxyuridine + Ammonia (R02485, EC 3.5.4.5). Catalysed by cytidine deaminase: MUG94_04435.
- dCTP => dUTP. dCTP + H2O <=> dUTP + Ammonia (R02325, EC 3.5.4.13). Catalysed by dCTP deaminase: dcd (MUG94_15295).
- dTMP => Thymidine. dTMP + H2O <=> Thymidine + Orthophosphate (R01569, EC 3.1.3.5). Catalysed by 5'-nucleotidase: MUG94_00810.
- Thymidine => dTMP. ATP + Thymidine <=> ADP + dTMP (R01567, EC 2.7.1.21). Catalysed by thymidine kinase: MUG94_06850.
- Thymidine <=> Thymine. Thymidine + Orthophosphate <=> Thymine + 2-Deoxy-D-ribose 1-phosphate (R01570, EC 2.4.2.4). Catalysed by thymidine phosphorylase: MUG94_04440.
- dTTP => dTMP. dTTP + H2O <=> dTMP + Diphosphate (R11323, EC 3.6.1.-). Catalysed by nucleoside triphosphate pyrophosphatase: MUG94_05105.
- Inosine => Hypoxanthine. Inosine + H2O <=> Hypoxanthine + D-Ribose (R01770, EC 3.2.2.2). Catalysed by inosine/uridine nucleosidase: MUG94_02780.
- Adenosine <=> Adenine. Adenosine + Orthophosphate <=> Adenine + alpha-D-Ribose 1-phosphate (R01561, EC 2.4.2.1). Catalysed by purine-nucleoside phosphorylase: MUG94_05080; purine-nucleoside/S-methyl-5'-thioadenosine phosphorylase / adenosine deaminase: MUG94_06505.
- Xanthine => Xanthosine 5'-phosphate. Xanthosine 5'-phosphate + Diphosphate <=> Xanthine + 5-Phospho-alpha-D-ribose 1-diphosphate (R02142, EC 2.4.2.8). Catalysed by hypoxanthine phosphoribosyltransferase: hpt.
- Xanthosine 5'-phosphate => Xanthosine. Xanthosine 5'-phosphate + H2O <=> Xanthosine + Orthophosphate (R02719, EC 3.1.3.5). Catalysed by 5'-nucleotidase: MUG94_00810.
- Xanthosine <=> Xanthine. Xanthosine + Orthophosphate <=> Xanthine + alpha-D-Ribose 1-phosphate (R02297, EC 2.4.2.1). Catalysed by purine-nucleoside phosphorylase: MUG94_05080.
- UTP => UMP. UTP + H2O <=> UMP + Diphosphate (R00662, EC 3.6.1.-). Catalysed by nucleoside triphosphate pyrophosphatase: MUG94_05105.
- CTP => CMP. CTP + H2O <=> CMP + Diphosphate (R00515, EC 3.6.1.-). Catalysed by nucleoside triphosphate pyrophosphatase: MUG94_05105.
- XTP => Xanthosine 5'-phosphate. XTP + H2O <=> Xanthosine 5'-phosphate + Diphosphate (R02720, EC 3.6.1.66). Catalysed by XTP/dITP diphosphohydrolase: rdgB (MUG94_11950).
- dIDP <=> dITP. ATP + dIDP <=> ADP + dITP (R03530, EC 2.7.4.6). Catalysed by nucleoside-diphosphate kinase: ndk.
- dITP => 2'-Deoxyinosine 5'-phosphate. dITP + H2O <=> 2'-Deoxyinosine 5'-phosphate + Diphosphate (R03531, EC 3.6.1.66). Catalysed by XTP/dITP diphosphohydrolase: rdgB.
- 2'-Deoxyinosine 5'-phosphate => Deoxyinosine. 2'-Deoxyinosine 5'-phosphate + H2O <=> Deoxyinosine + Orthophosphate (R12958, EC 3.1.3.5). Catalysed by 5'-nucleotidase: MUG94_00810.
- Deoxyinosine <=> Hypoxanthine. Deoxyinosine + Orthophosphate <=> Hypoxanthine + 2-Deoxy-D-ribose 1-phosphate (R02748, EC 2.4.2.1). Catalysed by purine-nucleoside phosphorylase: MUG94_05080.
- IDP <=> ITP. ATP + IDP <=> ADP + ITP (R00722, EC 2.7.4.6). Catalysed by nucleoside-diphosphate kinase: ndk.
- dAMP <=> dADP. ATP + dAMP <=> ADP + dADP (R01547, EC 2.7.4.3). Catalysed by adenylate kinase: MUG94_13660.
- dAMP => Deoxyadenosine. dAMP + H2O <=> Deoxyadenosine + Orthophosphate (R02088, EC 3.1.3.5). Catalysed by 5'-nucleotidase: MUG94_00810.
- Deoxyadenosine => Deoxyinosine. Deoxyadenosine + H2O <=> Deoxyinosine + Ammonia (R02556, EC 3.5.4.4). Catalysed by adenosine deaminase: MUG94_04450.
- Deoxyadenosine <=> Adenine. Deoxyadenosine + Orthophosphate <=> Adenine + 2-Deoxy-D-ribose 1-phosphate (R02557, EC 2.4.2.1). Catalysed by purine-nucleoside phosphorylase: MUG94_05080.

[Modules complete in this genome]
- Adenine ribonucleotide biosynthesis, IMP => ADP,ATP (M00049)
- Guanine ribonucleotide biosynthesis, IMP => GDP,GTP (M00050)
- Pyrimidine ribonucleotide biosynthesis, UMP => UDP/UTP,CDP/CTP (M00052)
- Deoxyribonucleotide biosynthesis, ADP/GDP/CDP/UDP => dATP/dGTP/dCTP/dUTP (M00053)
- Pyrimidine deoxyribonucleotide biosynthesis, UDP => dTTP (M00938)
- Adenine ribonucleotide degradation, AMP => Urate (M00958)
